NAD metabolism in Prevotella disiens JCM 6334 = ATCC 29426
Subsystem of AGORA 1.03 Prevotella disiens JCM 6334 = ATCC 29426, a genome-scale metabolic model of Prevotella disiens JCM 6334 = ATCC 29426. It holds 19 reactions and 14 genes.

- L-aspartate(1-) + Water + O2 → Hydrogen peroxide + Ammonium + Oxaloacetate in the cytosol. L-aspartate oxidase (EC 1.4.3.16, 1.4.3.2), encoded by g.208292.CDS.957.
- L-aspartate(1-) + Fumarate → proton + Iminoaspartate + Succinate in the cytosol. L-aspartate oxidase (EC 1.5.99), no gene assigned.
- Dihydroxyacetone phosphate + Iminoaspartate → 2 Water + hydrogenphosphate + quinolinate(2-) in the cytosol. quinolinate synthase (EC 2.5.1.72), encoded by g.208292.CDS.169.
- 2 proton + 5-Phospho-alpha-D-ribose 1-diphosphate + quinolinate(2-) → carbon dioxide + Nicotinate D-ribonucleotide + Diphosphate in the cytosol. Nicotinate-Nucleotide Diphosphorylase (Carboxylating) (EC 2.4.2.19), encoded by g.208292.CDS.754 or g.208292.CDS.1085.
- ATP + proton + Nicotinate D-ribonucleotide → Deamino-NAD+ + Diphosphate in the cytosol. Nicotinate-Nucleotide Adenylyltransferase (EC 2.7.7.1, 2.7.7.18), encoded by g.208292.CDS.622 or g.208292.CDS.622.
- ATP + Deamino-NAD+ + Ammonium → AMP + proton + Nicotinamide adenine dinucleotide + Diphosphate in the cytosol. NAD synthase (nh3) (EC 6.3.1.5, 6.3.5.1), encoded by g.208292.CDS.1308.
- ATP + Deamino-NAD+ + L-glutamine + Water → AMP + L-glutamate(1-) + proton + Nicotinamide adenine dinucleotide + Diphosphate in the cytosol. NAD Synthase (Glutamine-Hydrolysing) (EC 6.3.5.1), encoded by g.208292.CDS.1308.
- 5,6-Dimethylbenzimidazole + Nicotinate D-ribonucleotide → N1-(5-Phospho-alpha-D-ribosyl)-5,6-dimethylbenzimidazole + proton + Nicotinate in the cytosol. Nicotinate-nucleotide dimethylbenzimidazole phosphoribosyltransferase (EC 2.4.2.21), encoded by unknown gene.
- proton + Nicotinate + 5-Phospho-alpha-D-ribose 1-diphosphate → Nicotinate D-ribonucleotide + Diphosphate in the cytosol. NAPRTase (EC 2.4.2.11), encoded by g.208292.CDS.1455.
- Water + Nicotinate D-ribonucleotide → Nicotinate D-ribonucleoside + hydrogenphosphate in the cytosol. Nicotinate D-Ribonucleotide Phosphohydrolase (EC 3.1.3.-, 3.1.3.5), encoded by g.208292.CDS.1591 or g.208292.CDS.1882 or g.208292.CDS.1889.
- proton + Nicotinate + alpha-D-Ribose 1-phosphate ⇌ Nicotinate D-ribonucleoside + hydrogenphosphate in the cytosol. nucleotide phosphatase (EC 2.4.2.1), encoded by g.208292.CDS.2070 or g.208292.CDS.1919.
- L-aspartate(1-) + O2 → Hydrogen peroxide + proton + Iminoaspartate in the cytosol. L-aspartate oxidase (EC 1.4.3.16), encoded by g.208292.CDS.957.
- ATP + Nicotinamide adenine dinucleotide → ADP + proton + Nicotinamide adenine dinucleotide phosphate in the cytosol. NAD Kinase (EC 2.7.1.23), encoded by g.208292.CDS.182.
- dTTP + Nicotinamide adenine dinucleotide → dTDP + proton + Nicotinamide adenine dinucleotide phosphate in the cytosol. NAD kinase (dTTP) (EC 2.7.1.23), encoded by g.208292.CDS.182.
- Water + Nicotinamide adenine dinucleotide → ADPribose + proton + Nicotinamide in the cytosol. NAD Nucleosidase (EC 3.2.2.5, 3.2.2.6, 3.5.1.-), no gene assigned.
- Water + Nicotinamide → Nicotinate + Ammonium in the cytosol. nicotinamidase (EC 3.5.1.19), no gene assigned.
- hydrogenphosphate + N-Ribosylnicotinamide ⇌ proton + Nicotinamide + alpha-D-Ribose 1-phosphate in the cytosol. Purine-Nucleoside Phosphorylase (EC 2.4.2, 2.4.2.1), encoded by g.208292.CDS.2070 or g.208292.CDS.1919.
- ATP + proton + NMN → Nicotinamide adenine dinucleotide + Diphosphate in the cytosol. nicotinamide-nucleotide adenylyltransferase (EC 2.7.7.1, 2.7.7.18), encoded by g.208292.CDS.622.
- ADP + proton + NMN → ATP + N-Ribosylnicotinamide in the cytosol. NMN phosphatase, encoded by g.208292.CDS.1086.

Genes: g.208292.CDS.957, g.208292.CDS.182, g.208292.CDS.1308, g.208292.CDS.1455, g.208292.CDS.622, g.208292.CDS.1086, g.208292.CDS.754, g.208292.CDS.1085, g.208292.CDS.2070, g.208292.CDS.1919, g.208292.CDS.1591, g.208292.CDS.1882, g.208292.CDS.1889, g.208292.CDS.169